# Nucleotide metabolism - Balaenoptera musculus (blue whale)
KEGG pathway bmus01232
Organism: Balaenoptera musculus (blue whale) (Eukaryotes > Animals > Mammals > Artiodactyla)
Genes are placed on KEGG's reference pathway by orthology. The organism may not use every step.
Class: Pathway map

[Deoxyribonucleotide biosynthesis, ADP/GDP/CDP/UDP => dATP/dGTP/dCTP/dUTP (module M00053, complete in this genome)]
(1) ADP => dADP. dADP + Thioredoxin disulfide + H2O <=> Thioredoxin + ADP (R02017, EC 1.17.4.1). Catalysed by ribonucleoside-diphosphate reductase subunit M1: RRM1 (118899367); ribonucleoside-diphosphate reductase subunit M2: RRM2B (118883704), 118897756, RRM2 (118906419).
(2) dADP <=> dATP. ATP + dADP <=> ADP + dATP (R01137, EC 2.7.4.6). Catalysed by nucleoside-diphosphate kinase: NME3 (118881167), NME4 (118881967), NME1 (118886977), NME7 (118892856), NME6 (118903189); adenylate/nucleoside-diphosphate kinase: AK9 (118905308).
(3) New starting compound: GDP => dGDP. dGDP + Thioredoxin disulfide + H2O <=> GDP + Thioredoxin (R02019, EC 1.17.4.1). Catalysed by ribonucleoside-diphosphate reductase subunit M1: RRM1; ribonucleoside-diphosphate reductase subunit M2: RRM2B, 118897756, RRM2.
(4) dGDP <=> dGTP. ATP + dGDP <=> ADP + dGTP (R01857, EC 2.7.4.6). Catalysed by nucleoside-diphosphate kinase: NME3, NME4, NME1, NME7, NME6; adenylate/nucleoside-diphosphate kinase: AK9.
(5) New starting compound: CDP => dCDP. dCDP + Thioredoxin disulfide + H2O <=> Thioredoxin + CDP (R02024, EC 1.17.4.1). Catalysed by ribonucleoside-diphosphate reductase subunit M1: RRM1; ribonucleoside-diphosphate reductase subunit M2: RRM2B, 118897756, RRM2.
(6) dCDP <=> dCTP. ATP + dCDP <=> ADP + dCTP (R02326, EC 2.7.4.6). Catalysed by nucleoside-diphosphate kinase: NME3, NME4, NME1, NME7, NME6; adenylate/nucleoside-diphosphate kinase: AK9.
(7) New starting compound: UDP <=> dUDP. dUDP + Thioredoxin disulfide + H2O <=> Thioredoxin + UDP (R02018, EC 1.17.4.1). Catalysed by ribonucleoside-diphosphate reductase subunit M1: RRM1; ribonucleoside-diphosphate reductase subunit M2: RRM2B, 118897756, RRM2.
(8) dUDP <=> dUTP. ATP + dUDP <=> ADP + dUTP (R02331, EC 2.7.4.6). Catalysed by nucleoside-diphosphate kinase: NME3, NME4, NME1, NME7, NME6; adenylate/nucleoside-diphosphate kinase: AK9.

[Adenine ribonucleotide degradation, AMP => Urate (module M00958, complete in this genome)]
(1) AMP => IMP. AMP + H2O <=> IMP + Ammonia (R00181, EC 3.5.4.6). Catalysed by AMP deaminase: AMPD1 (118893665), AMPD3 (118899106), AMPD2 (118904382).
(2) IMP => Inosine. IMP + H2O <=> Inosine + Orthophosphate (R01126, EC 3.1.3.5). Catalysed by 5'-nucleotidase: NT5C1A (118880249), NT5C2 (118882444), NT5C (118886409), NT5M (118887294), 118906294; 5'-nucleotidase: NT5E (118904896).
(3) From the substrate of step 1: AMP => Adenosine. AMP + H2O <=> Adenosine + Orthophosphate (R00183, EC 3.1.3.5). Catalysed by 5'-nucleotidase: NT5C1A, NT5C2, NT5C, NT5M, 118906294; 5'-nucleotidase: NT5E.
(4) Adenosine => Inosine. Adenosine + H2O <=> Inosine + Ammonia (R01560, EC 3.5.4.4). Catalysed by adenosine deaminase: ADA (118880827); purine-nucleoside/S-methyl-5'-thioadenosine phosphorylase / adenosine deaminase: LACC1 (118884160); adenosine deaminase CECR1: ADA2 (118902228).
(5) Inosine <=> Hypoxanthine. Inosine + Orthophosphate <=> Hypoxanthine + alpha-D-Ribose 1-phosphate (R01863, EC 2.4.2.1). Catalysed by purine-nucleoside phosphorylase: PNP (118891078), 118897043, 118900531; purine-nucleoside/S-methyl-5'-thioadenosine phosphorylase / adenosine deaminase: LACC1.
(6) Hypoxanthine => Xanthine. Hypoxanthine + NAD+ + H2O <=> Xanthine + NADH + H+ (R01768, EC 1.17.1.4). Catalysed by xanthine dehydrogenase/oxidase: XDH (118906138). Alternatively: Hypoxanthine + Oxygen + H2O <=> Xanthine + Hydrogen peroxide (R01769, EC 1.17.3.2). Catalysed by xanthine dehydrogenase/oxidase: XDH.
(7) Xanthine => Urate. Xanthine + NAD+ + H2O <=> Urate + NADH + H+ (R02103, EC 1.17.1.4). Catalysed by xanthine dehydrogenase/oxidase: XDH. Alternatively: Xanthine + H2O + Oxygen <=> Urate + Hydrogen peroxide (R02107, EC 1.17.3.2). Catalysed by xanthine dehydrogenase/oxidase: XDH.

[Pyrimidine deoxyribonucleotide biosynthesis, UDP => dTTP (module M00938, complete in this genome)]
(1) UDP <=> dUDP. Reaction R02018 (RRM1, RRM2B, 118897756, RRM2), as in step 7 of module M00053.
(2) dUDP <=> dUTP. Reaction R02331 (NME3, NME4, NME1, NME7, NME6, AK9), as in step 8 of module M00053.
(3) dUTP => dUMP. dUTP + H2O <=> dUMP + Diphosphate (R02100, EC 3.6.1.23). Catalysed by dUTP diphosphatase: 118881153, 118886548, DUT (118890329), 118904260.
(4) dUMP => dTMP. dUMP + 5,10-Methylenetetrahydrofolate <=> Dihydrofolate + dTMP (R02101, EC 2.1.1.45). Catalysed by thymidylate synthase: TYMS (118879861), 118901166.
(5) dTMP => dTDP. ATP + dTMP <=> ADP + dTDP (R02094, EC 2.7.4.9). Catalysed by dTMP kinase: DTYMK (118898269).
(6) dTDP <=> dTTP. ATP + dTDP <=> ADP + dTTP (R02093, EC 2.7.4.6). Catalysed by nucleoside-diphosphate kinase: NME3, NME4, NME1, NME7, NME6; adenylate/nucleoside-diphosphate kinase: AK9.

[Adenine ribonucleotide biosynthesis, IMP => ADP,ATP (module M00049, complete in this genome)]
(1) IMP => N6-(1,2-Dicarboxyethyl)-AMP. GTP + IMP + L-Aspartate <=> GDP + Orthophosphate + N6-(1,2-Dicarboxyethyl)-AMP (R01135, EC 6.3.4.4). Catalysed by adenylosuccinate synthase: ADSS1 (118890736), ADSS2 (118902709).
(2) N6-(1,2-Dicarboxyethyl)-AMP => AMP. N6-(1,2-Dicarboxyethyl)-AMP <=> Fumarate + AMP (R01083, EC 4.3.2.2). Catalysed by adenylosuccinate lyase: ADSL (118902445).
(3) AMP <=> ADP. ATP + AMP <=> 2 ADP (R00127, EC 2.7.4.3). Catalysed by adenylate kinase: AK5 (118880884), AK7 (118891355), 118892642, AK8 (118897287), AK1 (118897414), AK4 (118898793), AK2 (118902698); adenylate kinase: AK6 (118892149); adenylate/nucleoside-diphosphate kinase: AK9. Alternatively: Nucleoside triphosphate + AMP <=> NDP + ADP (R00333, EC 2.7.4.10). Catalysed by nucleoside-triphosphate--adenylate kinase: 118892513, AK3 (118896617).
(4) ADP <=> ATP. ATP + NDP <=> ADP + Nucleoside triphosphate (R00331, EC 2.7.4.6). Catalysed by nucleoside-diphosphate kinase: NME3, NME4, NME1, NME7, NME6; adenylate/nucleoside-diphosphate kinase: AK9.

[Guanine ribonucleotide biosynthesis, IMP => GDP,GTP (module M00050, complete in this genome)]
(1) IMP => Xanthosine 5'-phosphate. IMP + NAD+ + H2O <=> Xanthosine 5'-phosphate + NADH + H+ (R01130, EC 1.1.1.205). Catalysed by IMP dehydrogenase: 118894021, IMPDH1 (118901002), IMPDH2 (118903265).
(2) Xanthosine 5'-phosphate => GMP. ATP + Xanthosine 5'-phosphate + Ammonia <=> AMP + Diphosphate + GMP (R01230, EC 6.3.5.2). Catalysed by GMP synthase (glutamine-hydrolysing): GMPS (118894621), 118904229. Alternatively: ATP + Xanthosine 5'-phosphate + L-Glutamine + H2O <=> AMP + Diphosphate + GMP + L-Glutamate (R01231, EC 6.3.5.2). Catalysed by GMP synthase (glutamine-hydrolysing): GMPS, 118904229.
(3) GMP <=> GDP. ATP + GMP <=> ADP + GDP (R00332, EC 2.7.4.8). Catalysed by guanylate kinase: GUK1 (118892080).
(4) GDP <=> GTP. ATP + GDP <=> ADP + GTP (R00330, EC 2.7.4.6). Catalysed by nucleoside-diphosphate kinase: NME3, NME4, NME1, NME7, NME6; adenylate/nucleoside-diphosphate kinase: AK9.

[Pyrimidine ribonucleotide biosynthesis, UMP => UDP/UTP,CDP/CTP (module M00052, complete in this genome)]
(1) UMP <=> UDP. ATP + UMP <=> ADP + UDP (R00158, EC 2.7.4.14). Catalysed by UMP-CMP kinase: CMPK1 (118881835); UMP-CMP kinase 2, mitochondrial: CMPK2 (118906459).
(2) UDP <=> UTP. ATP + UDP <=> ADP + UTP (R00156, EC 2.7.4.6). Catalysed by nucleoside-diphosphate kinase: NME3, NME4, NME1, NME7, NME6; adenylate/nucleoside-diphosphate kinase: AK9.
(3) UTP => CTP. ATP + UTP + Ammonia <=> ADP + Orthophosphate + CTP (R00571, EC 6.3.4.2). Catalysed by CTP synthase: CTPS2 (118888544), CTPS1 (118902928). Alternatively: ATP + UTP + L-Glutamine + H2O <=> ADP + Orthophosphate + CTP + L-Glutamate (R00573, EC 6.3.4.2). Catalysed by CTP synthase: CTPS2, CTPS1.
(4) CTP <=> CDP. ATP + CDP <=> ADP + CTP (R00570, EC 2.7.4.6). Catalysed by nucleoside-diphosphate kinase: NME3, NME4, NME1, NME7, NME6; adenylate/nucleoside-diphosphate kinase: AK9.

[Guanine ribonucleotide degradation, GMP => Urate (module M00959, complete in this genome)]
(1) GMP => Guanosine. GMP + H2O <=> Guanosine + Orthophosphate (R01227, EC 3.1.3.5). Catalysed by 5'-nucleotidase: NT5C1A, NT5C2, NT5C, NT5M, 118906294; 5'-nucleotidase: NT5E.
(2) Guanosine <=> Guanine. Guanosine + Orthophosphate <=> Guanine + alpha-D-Ribose 1-phosphate (R02147, EC 2.4.2.1). Catalysed by purine-nucleoside phosphorylase: PNP, 118897043, 118900531; purine-nucleoside/S-methyl-5'-thioadenosine phosphorylase / adenosine deaminase: LACC1.
(3) Guanine => Xanthine. Guanine + H2O <=> Xanthine + Ammonia (R01676, EC 3.5.4.3). Catalysed by guanine deaminase: GDA (118897096).
(4) Xanthine => Urate. Reaction R02103 (XDH), as in step 7 of module M00958. Alternatively: Reaction R02107 (XDH), as in step 7 of module M00958.

[Further reactions]
ADP => AMP. ADP + H2O <=> AMP + Orthophosphate (R00122, EC 3.6.1.5). Catalysed by apyrase: ENTPD1 (118882986), ENTPD8 (118896646), ENTPD3 (118903074).
Adenine <=> AMP. AMP + Diphosphate <=> Adenine + 5-Phospho-alpha-D-ribose 1-diphosphate (R00190, EC 2.4.2.7). Catalysed by adenine phosphoribosyltransferase: APRT (118884710).
Hypoxanthine => IMP. IMP + Diphosphate <=> Hypoxanthine + 5-Phospho-alpha-D-ribose 1-diphosphate (R01132, EC 2.4.2.8). Catalysed by hypoxanthine phosphoribosyltransferase: 118888365, HPRT1 (118889029), 118894955, 118899808, 118900717, 118901954.
GDP => GMP. GDP + H2O <=> GMP + Orthophosphate (R00328, EC 3.6.1.5, 3.6.1.6). Catalysed by apyrase: ENTPD1, ENTPD8, ENTPD3; ectonucleoside triphosphate diphosphohydrolase 5/6: ENTPD6 (118881908), ENTPD5 (118890301); soluble calcium-activated nucleotidase 1: CANT1 (118887257); ectonucleoside triphosphate diphosphohydrolase 4: ENTPD4 (118896708).
GMP => IMP. IMP + Ammonia + NADP+ <=> GMP + NADPH + H+ (R01134, EC 1.7.1.7). Catalysed by GMP reductase: GMPR2 (118890650), GMPR (118903346).
Deoxyguanosine => dGMP. ATP + Deoxyguanosine <=> ADP + dGMP (R01967, EC 2.7.1.113). Catalysed by deoxycitidine/deoxyadenosine/deoxyguanosine kinase: DCK (118896162); deoxyguanosine kinase: DGUOK (118906252).
dGMP => Deoxyguanosine. dGMP + H2O <=> Deoxyguanosine + Orthophosphate (R01968, EC 3.1.3.5, 3.1.3.89). Catalysed by 5'-nucleotidase: NT5C1A, NT5C2, NT5C, NT5M, 118906294; 5'-deoxynucleotidase: HDDC2 (118905496); 5'-nucleotidase: NT5E.
Deoxyguanosine <=> Guanine. Deoxyguanosine + Orthophosphate <=> Guanine + 2-Deoxy-D-ribose 1-phosphate (R01969, EC 2.4.2.1). Catalysed by purine-nucleoside phosphorylase: PNP, 118897043, 118900531.
Guanine => GMP. GMP + Diphosphate <=> Guanine + 5-Phospho-alpha-D-ribose 1-diphosphate (R01229, EC 2.4.2.8). Catalysed by hypoxanthine phosphoribosyltransferase: 118888365, HPRT1, 118894955, 118899808, 118900717, 118901954.
dGMP <=> dGDP. ATP + dGMP <=> ADP + dGDP (R02090, EC 2.7.4.8). Catalysed by guanylate kinase: GUK1.
CDP => CMP. CDP + H2O <=> CMP + Orthophosphate (R00514, EC 3.6.1.5). Catalysed by apyrase: ENTPD1, ENTPD8, ENTPD3.
UMP => Uridine. UMP + H2O <=> Uridine + Orthophosphate (R00963, EC 3.1.3.5). Catalysed by 5'-nucleotidase: NT5C1A, NT5C2, NT5C, NT5M, 118906294; 5'-nucleotidase: NT5E.
Uridine => UMP. ATP + Uridine <=> ADP + UMP (R00964, EC 2.7.1.48). Catalysed by uridine kinase: UCKL1 (118880796), UCK1 (118896736), UCK2 (118903091).
Uridine => UMP. GTP + Uridine <=> GDP + UMP (R00968, EC 2.7.1.48). Catalysed by uridine kinase: UCKL1, UCK1, UCK2.
Uridine <=> Uracil. Uridine + Orthophosphate <=> Uracil + alpha-D-Ribose 1-phosphate (R01876, EC 2.4.2.3). Catalysed by uridine phosphorylase: UPP2 (118897839), UPP1 (118900871).
CMP => Cytidine. CMP + H2O <=> Cytidine + Orthophosphate (R00511, EC 3.1.3.5, 3.1.3.91). Catalysed by 5'-nucleotidase: NT5C1A, NT5C2, NT5C, NT5M, 118906294; 5'-nucleotidase: NT5E; 7-methylguanosine nucleotidase: NT5C3B (118887523), NT5C3A (118901017).
Cytidine => CMP. ATP + Cytidine <=> ADP + CMP (R00513, EC 2.7.1.48). Catalysed by uridine kinase: UCKL1, UCK1, UCK2.
CMP <=> CDP. ATP + CMP <=> ADP + CDP (R00512, EC 2.7.4.14). Catalysed by UMP-CMP kinase: CMPK1; UMP-CMP kinase 2, mitochondrial: CMPK2.
Cytidine => CMP. GTP + Cytidine <=> GDP + CMP (R00517, EC 2.7.1.48). Catalysed by uridine kinase: UCKL1, UCK1, UCK2.
Cytidine => Uridine. Cytidine + H2O <=> Uridine + Ammonia (R01878, EC 3.5.4.5). Catalysed by cytidine deaminase: CDA (118905116).
dCTP => dCMP. dCTP + H2O <=> dCMP + Diphosphate (R01668, EC 3.6.1.12). Catalysed by dCTP diphosphatase: DCTPP1 (118881881).
dCMP => dUMP. dCMP + H2O <=> dUMP + Ammonia (R01663, EC 3.5.4.12). Catalysed by dCMP deaminase: DCTD (118888008), 118890506.
dUMP => dUDP. ATP + dUMP <=> ADP + dUDP (R02098, EC 2.7.4.9). Catalysed by dTMP kinase: DTYMK.
dUMP => Deoxyuridine. dUMP + H2O <=> Deoxyuridine + Orthophosphate (R02102, EC 3.1.3.5, 3.1.3.89). Catalysed by 5'-nucleotidase: NT5C1A, NT5C2, NT5C, NT5M, 118906294; 5'-deoxynucleotidase: HDDC2; 5'-nucleotidase: NT5E.
Deoxyuridine => dUMP. ATP + Deoxyuridine <=> ADP + dUMP (R02099, EC 2.7.1.21). Catalysed by thymidine kinase: TK2 (118885835), TK1 (118886130).
dCMP => Deoxycytidine. dCMP + H2O <=> Deoxycytidine + Orthophosphate (R01664, EC 3.1.3.5, 3.1.3.89). Catalysed by 5'-nucleotidase: NT5C1A, NT5C2, NT5C, NT5M, 118906294; 5'-deoxynucleotidase: HDDC2; 5'-nucleotidase: NT5E.
Deoxycytidine => dCMP. ATP + Deoxycytidine <=> ADP + dCMP (R01666, EC 2.7.1.74). Catalysed by deoxycitidine/deoxyadenosine/deoxyguanosine kinase: DCK.
dCMP <=> dCDP. ATP + dCMP <=> ADP + dCDP (R01665, EC 2.7.4.14). Catalysed by UMP-CMP kinase: CMPK1; UMP-CMP kinase 2, mitochondrial: CMPK2.
Deoxycytidine => Deoxyuridine. Deoxycytidine + H2O <=> Deoxyuridine + Ammonia (R02485, EC 3.5.4.5). Catalysed by cytidine deaminase: CDA.
dTMP => Thymidine. dTMP + H2O <=> Thymidine + Orthophosphate (R01569, EC 3.1.3.5, 3.1.3.89). Catalysed by 5'-nucleotidase: NT5C1A, NT5C2, NT5C, NT5M, 118906294; 5'-deoxynucleotidase: HDDC2; 5'-nucleotidase: NT5E.
Thymidine => dTMP. ATP + Thymidine <=> ADP + dTMP (R01567, EC 2.7.1.21). Catalysed by thymidine kinase: TK2, TK1.
dTDP => dTMP. dTDP + H2O <=> dTMP + Orthophosphate (R02092, EC 3.6.1.5). Catalysed by apyrase: ENTPD1, ENTPD8, ENTPD3.
dTTP => dTDP. dTTP + H2O <=> dTDP + Orthophosphate (R02095, EC 3.6.1.5). Catalysed by apyrase: ENTPD1, ENTPD8, ENTPD3.
dTTP => dTMP. dTTP + H2O <=> dTMP + Diphosphate (R11323, EC 3.6.1.9, 3.6.1.-). Catalysed by ectonucleotide pyrophosphatase/phosphodiesterase family member 1/3: ENPP1 (118904948), ENPP3 (118904949); putative bifunctional nucleoside triphosphate pyrophosphatase / methyltransferase: ASMTL (118888924).
Adenosine <=> AMP. ATP + Adenosine <=> ADP + AMP (R00185, EC 2.7.1.20). Catalysed by adenosine kinase: ADK (118882352).
Adenosine <=> Adenine. Adenosine + Orthophosphate <=> Adenine + alpha-D-Ribose 1-phosphate (R01561, EC 2.4.2.1). Catalysed by purine-nucleoside phosphorylase: PNP, 118897043, 118900531; purine-nucleoside/S-methyl-5'-thioadenosine phosphorylase / adenosine deaminase: LACC1.
Xanthine => Xanthosine 5'-phosphate. Xanthosine 5'-phosphate + Diphosphate <=> Xanthine + 5-Phospho-alpha-D-ribose 1-diphosphate (R02142, EC 2.4.2.8). Catalysed by hypoxanthine phosphoribosyltransferase: 118888365, HPRT1, 118894955, 118899808, 118900717, 118901954.
Xanthosine 5'-phosphate => Xanthosine. Xanthosine 5'-phosphate + H2O <=> Xanthosine + Orthophosphate (R02719, EC 3.1.3.5). Catalysed by 5'-nucleotidase: NT5C1A, NT5C2, NT5C, NT5M, 118906294; 5'-nucleotidase: NT5E.
Xanthosine <=> Xanthine. Xanthosine + Orthophosphate <=> Xanthine + alpha-D-Ribose 1-phosphate (R02297, EC 2.4.2.1). Catalysed by purine-nucleoside phosphorylase: PNP, 118897043, 118900531.
ATP => ADP. ATP + H2O <=> ADP + Orthophosphate (R00086, EC 3.6.1.15, 3.6.1.5, 3.6.1.-). Catalysed by adenosinetriphosphatase: ENTPD2 (118897280); apyrase: ENTPD1, ENTPD8, ENTPD3; nucleoside-triphosphatase: NTPCR (118882929).
ATP => AMP. ATP + H2O <=> AMP + Diphosphate (R00087, EC 3.6.1.9). Catalysed by ectonucleotide pyrophosphatase/phosphodiesterase family member 1/3: ENPP1, ENPP3.
GTP => GDP. GTP + H2O <=> GDP + Orthophosphate (R00335, EC 3.6.1.5). Catalysed by apyrase: ENTPD1, ENTPD8, ENTPD3.
GTP => GMP. GTP + H2O <=> GMP + Diphosphate (R00426, EC 3.6.1.9). Catalysed by ectonucleotide pyrophosphatase/phosphodiesterase family member 1/3: ENPP1, ENPP3.
UTP => UDP. UTP + H2O <=> UDP + Orthophosphate (R00159, EC 3.6.1.5). Catalysed by apyrase: ENTPD1, ENTPD8, ENTPD3.
UTP => UMP. UTP + H2O <=> UMP + Diphosphate (R00662, EC 3.6.1.9, 3.6.1.-). Catalysed by ectonucleotide pyrophosphatase/phosphodiesterase family member 1/3: ENPP1, ENPP3; putative bifunctional nucleoside triphosphate pyrophosphatase / methyltransferase: ASMTL.
CTP => CMP. CTP + H2O <=> CMP + Diphosphate (R00515, EC 3.6.1.9, 3.6.1.-). Catalysed by ectonucleotide pyrophosphatase/phosphodiesterase family member 1/3: ENPP1, ENPP3; putative bifunctional nucleoside triphosphate pyrophosphatase / methyltransferase: ASMTL.
CTP => CDP. CTP + H2O <=> CDP + Orthophosphate (R00569, EC 3.6.1.5). Catalysed by apyrase: ENTPD1, ENTPD8, ENTPD3.
XTP => Xanthosine 5'-phosphate. XTP + H2O <=> Xanthosine 5'-phosphate + Diphosphate (R02720, EC 3.6.1.66). Catalysed by XTP/dITP diphosphohydrolase: ITPA (118882060).
dIDP <=> dITP. ATP + dIDP <=> ADP + dITP (R03530, EC 2.7.4.6). Catalysed by nucleoside-diphosphate kinase: NME3, NME4, NME1, NME7, NME6; adenylate/nucleoside-diphosphate kinase: AK9.
dITP => 2'-Deoxyinosine 5'-phosphate. dITP + H2O <=> 2'-Deoxyinosine 5'-phosphate + Diphosphate (R03531, EC 3.6.1.66). Catalysed by XTP/dITP diphosphohydrolase: ITPA.
2'-Deoxyinosine 5'-phosphate => Deoxyinosine. 2'-Deoxyinosine 5'-phosphate + H2O <=> Deoxyinosine + Orthophosphate (R12958, EC 3.1.3.5, 3.1.3.89). Catalysed by 5'-nucleotidase: NT5C1A, NT5C2, NT5C, NT5M, 118906294; 5'-deoxynucleotidase: HDDC2; 5'-nucleotidase: NT5E.
Deoxyinosine <=> Hypoxanthine. Deoxyinosine + Orthophosphate <=> Hypoxanthine + 2-Deoxy-D-ribose 1-phosphate (R02748, EC 2.4.2.1). Catalysed by purine-nucleoside phosphorylase: PNP, 118897043, 118900531.
dIDP => 2'-Deoxyinosine 5'-phosphate. dIDP + H2O <=> 2'-Deoxyinosine 5'-phosphate + Orthophosphate (R10235, EC 3.6.1.64). Catalysed by U8 snoRNA-decapping enzyme: NUDT16 (118895028).
ITP => IDP. ITP + H2O <=> IDP + Orthophosphate (R00719, EC 3.6.1.5). Catalysed by apyrase: ENTPD1, ENTPD8, ENTPD3.
IDP <=> ITP. ATP + IDP <=> ADP + ITP (R00722, EC 2.7.4.6). Catalysed by nucleoside-diphosphate kinase: NME3, NME4, NME1, NME7, NME6; adenylate/nucleoside-diphosphate kinase: AK9.
IDP => IMP. IDP + H2O <=> IMP + Orthophosphate (R00961, EC 3.6.1.5, 3.6.1.6, 3.6.1.64). Catalysed by apyrase: ENTPD1, ENTPD8, ENTPD3; ectonucleoside triphosphate diphosphohydrolase 5/6: ENTPD6, ENTPD5; soluble calcium-activated nucleotidase 1: CANT1; ectonucleoside triphosphate diphosphohydrolase 4: ENTPD4; U8 snoRNA-decapping enzyme: NUDT16.
dAMP <=> dADP. ATP + dAMP <=> ADP + dADP (R01547, EC 2.7.4.3). Catalysed by adenylate kinase: AK5, AK7, 118892642, AK8, AK1, AK4, AK2; adenylate kinase: AK6; adenylate/nucleoside-diphosphate kinase: AK9.
dAMP => Deoxyadenosine. dAMP + H2O <=> Deoxyadenosine + Orthophosphate (R02088, EC 3.1.3.5, 3.1.3.89). Catalysed by 5'-nucleotidase: NT5C1A, NT5C2, NT5C, NT5M, 118906294; 5'-deoxynucleotidase: HDDC2; 5'-nucleotidase: NT5E.
Deoxyadenosine => dAMP. ATP + Deoxyadenosine <=> ADP + dAMP (R02089, EC 2.7.1.76). Catalysed by deoxycitidine/deoxyadenosine/deoxyguanosine kinase: DCK.
Deoxyadenosine => Deoxyinosine. Deoxyadenosine + H2O <=> Deoxyinosine + Ammonia (R02556, EC 3.5.4.4). Catalysed by adenosine deaminase: ADA; adenosine deaminase CECR1: ADA2.
Deoxyadenosine <=> Adenine. Deoxyadenosine + Orthophosphate <=> Adenine + 2-Deoxy-D-ribose 1-phosphate (R02557, EC 2.4.2.1). Catalysed by purine-nucleoside phosphorylase: PNP, 118897043, 118900531.

[Modules complete in this genome]
Adenine ribonucleotide biosynthesis, IMP => ADP,ATP (M00049)
Guanine ribonucleotide biosynthesis, IMP => GDP,GTP (M00050)
Pyrimidine ribonucleotide biosynthesis, UMP => UDP/UTP,CDP/CTP (M00052)
Deoxyribonucleotide biosynthesis, ADP/GDP/CDP/UDP => dATP/dGTP/dCTP/dUTP (M00053)
Pyrimidine deoxyribonucleotide biosynthesis, UDP => dTTP (M00938)
Guanine ribonucleotide degradation, GMP => Urate (M00959)
Adenine ribonucleotide degradation, AMP => Urate (M00958)
